Lysine metabolism in Desulfovibrio sp. 3_1_syn3
Subsystem of AGORA 1.03 Desulfovibrio sp. 3_1_syn3, a genome-scale metabolic model of Desulfovibrio sp. 3_1_syn3. It holds 9 reactions and 8 genes.

1. L,L-diaminopimelate aminotransferase
   LL-2,6-Diaminoheptanedioate + 2-Oxoglutarate ⇌ L-glutamate(1-) + H2O + H+ + 2,3,4,5-Tetrahydrodipicolinate  (cytosol)
   Genes: 457398.5.peg.1641

2. 6-Amino-2-oxohexanoate cyclation
   6-amino-2-oxohexanoic acid ⇌ 1-piperideine-2-carboxylate + H2O  (cytosol)

3. diaminopimelate epimerase, EC 5.1.1.7
   LL-2,6-Diaminoheptanedioate ⇌ meso-2,6-Diaminoheptanedioate  (cytosol)
   Genes: 457398.5.peg.1642 or 457398.5.peg.9

4. diaminopimelate decarboxylase, EC 4.1.1.20
   meso-2,6-Diaminoheptanedioate + H+ → CO2 + L-lysinium(1+)  (cytosol)
   Genes: 457398.5.peg.2234

5. Lysine 2,3-aminomutase (EC 5.4.3.2)
   L-lysinium(1+) ⇌ (3S)-3,6-Diaminohexanoate  (cytosol)
   Genes: 457398.5.peg.2927

6. lysine decarboxylase, EC 4.1.1.18
   H+ + L-lysinium(1+) → 1,5-Diaminopentane + CO2  (cytosol)
   Genes: 457398.5.peg.1853

7. dihydrodipicolinate synthase
   L-Aspartate 4-semialdehyde + pyruvate → 2,3-Dihydrodipicolinate + 2 H2O + H+  (cytosol)
   Genes: 457398.5.peg.2428

8. dihydrodipicolinate reductase (NADPH), EC 1.3.1.26
   2,3-Dihydrodipicolinate + H+ + NADPH → NADP+ + 2,3,4,5-Tetrahydrodipicolinate  (cytosol)
   Genes: 457398.5.peg.1465

9. L-2-Amino-6-oxopimelate conversion to 2,3,4,5-Tetrahydrodipicolinate (spontaneous)
   L-2-Amino-6-oxopimelate → H2O + H+ + 2,3,4,5-Tetrahydrodipicolinate  (cytosol)

Genes: 457398.5.peg.1641, 457398.5.peg.2234, 457398.5.peg.1642, 457398.5.peg.9, 457398.5.peg.1465, 457398.5.peg.2428, 457398.5.peg.2927, 457398.5.peg.1853